One subsystem of Latilactobacillus_curvatus_ELA214117__testmultiplegenomes.RAST.fbamodel (TheMEMOLab/SalmonMicrobialGenomeAtlas_SMGA), a genome-scale metabolic model of Latilactobacillus curvatus: 6 reactions and 6 genes.
The model file names no subsystems; reactions are grouped by the subsystem or pathway that their identifiers have in BiGG, VMH, KEGG or MetaCyc, so a group may be only a fragment of its pathway.

1. sn-Glycero-3-phosphocholine glycerophosphohydrolase, EC 3.1.4.2, 3.1.4.46
   H2O + Glycerophosphocholine → H+ + Glycerol-3-phosphate + Choline  (cytosol_0)
   Genes: Latilactobacillus_curvatus_ELA214117__testmultiplegenomes.RAST.CDS.650 or Latilactobacillus_curvatus_ELA214117__testmultiplegenomes.RAST.CDS.1907 or Latilactobacillus_curvatus_ELA214117__testmultiplegenomes.RAST.CDS.1753

2. sn-Glycerol-3-phosphate:NADP+ 2-oxidoreductase, EC 1.1.1.94
   NADP + Glycerol-3-phosphate ⇌ NADPH + H+ + Glycerone-phosphate  (cytosol_0)
   Genes: Latilactobacillus_curvatus_ELA214117__testmultiplegenomes.RAST.CDS.884

3. sn-Glycerol-3-phosphate:NAD+ 2-oxidoreductase, EC 1.1.1.8, 1.1.1.94
   NAD + Glycerol-3-phosphate ⇌ NADH + H+ + Glycerone-phosphate  (cytosol_0)
   Genes: Latilactobacillus_curvatus_ELA214117__testmultiplegenomes.RAST.CDS.884

4. sn-Glycerol-3-phosphate:(acceptor) 2-oxidoreductase, EC 1.1.5.3, 1.1.99.5
   FAD + H+ + Glycerol-3-phosphate ⇌ Glycerone-phosphate + FADH2  (cytosol_0)
   Genes: Latilactobacillus_curvatus_ELA214117__testmultiplegenomes.RAST.CDS.182

5. CTP:sn-glycerol-3-phosphate cytidylyltransferase, EC 2.7.7.39
   CTP + Glycerol-3-phosphate → PPi + CDPglycerol  (cytosol_0)
   Genes: Latilactobacillus_curvatus_ELA214117__testmultiplegenomes.RAST.CDS.1701

6. sn-Glycero-3-phosphoethanolamine glycerophosphohydrolase, EC 3.1.4.2, 3.1.4.46
   H2O + Glycerophosphoethanolamine → H+ + Glycerol-3-phosphate + Aminoethanol  (cytosol_0)
   Genes: Latilactobacillus_curvatus_ELA214117__testmultiplegenomes.RAST.CDS.650 or Latilactobacillus_curvatus_ELA214117__testmultiplegenomes.RAST.CDS.1907 or Latilactobacillus_curvatus_ELA214117__testmultiplegenomes.RAST.CDS.1753

Subsystem: Glycerophospholipid metabolism